One subsystem of GintestinalisAssemblageEP15 (maureencarey/paradigm), a genome-scale metabolic model of an organism or community that the file does not name: 3 reactions and 6 genes.
The model file names no subsystems; reactions are grouped by the subsystem or pathway that their identifiers have in BiGG, VMH, KEGG or MetaCyc, so a group may be only a fragment of its pathway.

1. CTP synthase (glutamine), EC 6.3.4.2
   ATP + L-Glutamine + H2O + UTP → ADP + CTP + L-Glutamate + 2 H+ + Phosphate  (cytosol)
   Genes: GLP15_4191-t26_1-p1 or GLP15_578-t26_1-p1

2. Guanylate kinase  GMPdATP, EC 2.7.4.8
   DATP + GMP → DADP + GDP  (cytosol)
   Genes: GLP15_1915-t26_1-p1

3. YUMP synthetase
   Alpha-D-Ribose 5-phosphate + Uracil → H2O + Pseudouridine 5 phosphate C9H11N2O9P  (cytosol)
   Genes: GLP15_238-t26_1-p1 or GLP15_4146-t26_1-p1 or GLP15_551-t26_1-p1

Genes: GLP15_4191-t26_1-p1, GLP15_578-t26_1-p1, GLP15_1915-t26_1-p1, GLP15_238-t26_1-p1, GLP15_4146-t26_1-p1, GLP15_551-t26_1-p1

Subsystem: Purine and Pyrimidine Biosynthesis